# De Novo Triacylglycerol Biosynthesis TG(16:1(9Z)/18:3(6Z,9Z,12Z)/24:1(15Z)) (SMP0021463, PW022338)

Organism: Homo sapiens
Category: Metabolic

## Reactions and transport
1. NADH + Dihydroxyacetone phosphate + Hydrogen Ion => NAD + Glycerol 3-phosphate; catalysed by Glycerol-3-phosphate dehydrogenase [NAD(+)], cytoplasmic (GPD1)
2. Palmitoleyl-CoA + Glycerol 3-phosphate => Coenzyme A + LPA(16:1(9Z)/0:0); catalysed by Glycerol-3-phosphate acyltransferase 1, mitochondrial (GPAM)
3. LPA(16:1(9Z)/0:0) + gamma-Linolenoyl-CoA => Coenzyme A + PA(16:1(9Z)/18:3(6Z,9Z,12Z)); catalysed by 1-acyl-sn-glycerol-3-phosphate acyltransferase alpha (AGPAT1)
4. PA(16:1(9Z)/18:3(6Z,9Z,12Z)) + Water => DG(16:1(9Z)/18:3(6Z,9Z,12Z)/0:0) + Phosphate; catalysed by Phosphatidate phosphatase LPIN1 (LPIN1)
5. Nervonoyl-CoA + DG(16:1(9Z)/18:3(6Z,9Z,12Z)/0:0) => TG(16:1(9Z)/18:3(6Z,9Z,12Z)/24:1(15Z)) + Coenzyme A; catalysed by Diacylglycerol O-acyltransferase 1 (DGAT1)

## Linked pathways
Glycolysis via Dihydroxyacetone phosphate

## Proteins
Glycerol-3-phosphate acyltransferase 1, mitochondrial (GPAM, Q9HCL2); Glycerol-3-phosphate dehydrogenase [NAD(+)], cytoplasmic (GPD1, P21695); 1-acyl-sn-glycerol-3-phosphate acyltransferase alpha (AGPAT1, Q99943); Diacylglycerol O-acyltransferase 1 (DGAT1, O75907); Phosphatidate phosphatase LPIN1 (LPIN1, Q14693)

## Metabolites
Coenzyme A; DG(16:1(9Z)/18:3(6Z,9Z,12Z)/0:0); Dihydroxyacetone phosphate; Glycerol 3-phosphate; Hydrogen Ion; LPA(16:1(9Z)/0:0); NAD; NADH; Nervonoyl-CoA; PA(16:1(9Z)/18:3(6Z,9Z,12Z)); Palmitoleyl-CoA; Phosphate; TG(16:1(9Z)/18:3(6Z,9Z,12Z)/24:1(15Z)); Water; gamma-Linolenoyl-CoA

## Summary
A triglyceride (TG, triacylglycerol, TAG, or triacylglyceride) is an ester derived from glycerol and three fatty acids. Triglycerides are the main constituents of body fat in humans and other animals, as well as vegetable fat. They are also present in the blood to enable the bidirectional transference of adipose fat and blood glucose from the liver, and are a major component of human skin oils. (Wikipedia) De novo biosynthesis of triglycerides is also known as the phosphatidic acid pathway, and it is mainly associated with the liver and adipose tissue. All membrane-localized enzymes are coloured dark green in the image. First, dihydroxyacetone phosphate (or glycerone phosphate) from glycolysis is used by the cytosolic enzyme glycerol-3-phosphate dehydrogenase [NAD(+)] to synthesize sn-glycerol 3-phosphate. Second, the mitochondrial outer membrane enzyme glycerol-3-phosphate acyltransferase esterifies an acyl-group to the sn-1 position of sn-glycerol 3-phosphate to form 1-acyl-sn-glycerol 3-phosphate (lysophosphatidic acid or LPA). The next three steps are localized to the endoplasmic reticulum membrane. The enzyme 1-acyl-sn-glycerol-3-phosphate acyltransferase converts LPA into phosphatidic acid (1,2-diacyl-sn-glycerol 3-phosphate) by esterifying an acyl-group to the sn-2 position of the glycerol backbone. Next, magnesium-dependent phosphatidate phosphatase catalyzes the conversion of phosphatidic acid into diacylglycerol. Last, the enzyme diacylglycerol O-acyltransferase synthesizes triacylglycerol from diacylglycerol and a fatty acyl-CoA.

## References
PMID 18238778, PMID 21873652, PMID 16214399, PMID 8944226, PMID 24549054, PMID 7772607, PMID 14702039, PMID 17974005